Generated by homology with MetaCyc database (JunGeng/Microbiota-D3): 3-hydroxypropanoate/4-hydroxybutanate cycle
Organism: Fusobacterium periodonticum
4 reactions and 5 genes.

- 2 acetyl-CoA <-> acetoacetyl-CoA + CoA in the system. acetyl-CoA C-acetyltransferase;acetoacetyl-CoA thiolase;acetyl-CoA acetyltransferase;acetoacetyl-CoA beta-ketothiolase (EC 2.3.1.9), encoded by WP_008793776.1.
- NAD+ + (S)-3-hydroxybutanoyl-CoA <-> acetoacetyl-CoA + NADH + H+ in the system. (S)-3-hydroxybutyryl-CoA dehydrogenase;hydroxybutyryl-coA dehydrogenase;(S)-3-hydroxybutanoyl-CoA dehydrogeanse (EC 1.1.1.35), encoded by WP_008793377.1.
- acetyl-CoA + a [BCCP dimer]-N6-carboxybiotinyl-L-lysine -> malonyl-CoA + a [BCCP dimer]-N6-biotinyl-L-lysine in the system. acetyl-CoA carboxyltransferase;acetyl-CoA carboxylase;acetyl-CoA carboxytransferase;acetyl/propionyl-coa carboxylase alpha chain;Biotin carboxylase;acetyl CoA carboxytransferase (EC 2.1.3.15), encoded by WP_005966831.1 or WP_005966833.1.
- (S)-3-hydroxybutanoyl-CoA <-> crotonyl-CoA + H2O in the system. crotonyl-CoA hydratase;(S)-3-hydroxybutanoyl-CoA hydratase;crotonase;(S)-3-hydroxybutanoyl-CoA hydro-lyase (crotonoyl-CoA-forming);3-hydroxybutyryl-CoA dehydratase (EC 4.2.1.150), encoded by WP_005968396.1.

Genes: WP_008793776.1, WP_005966831.1, WP_005966833.1, WP_005968396.1, WP_008793377.1